One carbon pool by folate in Acinetobacter baumannii (strain AB0057)
Subsystem of Path2Models BMID000000141096, a genome-scale metabolic model of Acinetobacter baumannii (strain AB0057). It holds 26 reactions and 24 genes.
The model assigns no subsystems; reactions are grouped by the KEGG pathway of their KEGG reaction, so a group may be only a fragment of its pathway. Arrows are two-way because the pipeline did not curate directions.

1. 5,10-Methylenetetrahydrofolate:dUMP C-methyltransferase (MNXR5095_i), EC 2.1.1.45
   (6R)-5,10-methylenetetrahydrofolate + dUMP ⇌ dTMP + dihydrofolate(2-)  (intracellular)
   Genes: AB57_0541 or MetaCyc_GHQY_1427_MONOMER or MetaCyc_GHQY_553_MONOMER
   KEGG R02101

2. 5,6,7,8-tetrahydrofolate:NAD+ oxidoreductase (MNXR14705_i), EC 1.5.1.3
   H(+) + NADH(2-) + dihydrofolate(2-) ⇌ (6S)-5,6,7,8-tetrahydrofolate + NAD(+)  (intracellular)
   Genes: AB57_0540
   KEGG R00936

3. dihydrofolate:NAD+ oxidoreductase (MNXR14999_i), EC 1.5.1.3
   H(+) + NADH(2-) + folate ⇌ dihydrofolate(2-) + NAD(+)  (intracellular)
   Genes: AB57_0540
   KEGG R02235

4. 5,6,7,8-tetrahydrofolate:NADP+ oxidoreductase (MNXR1561_i), EC 1.5.1.3
   H(+) + dihydrofolate(2-) + NADPH ⇌ NADP(+) + (6S)-5,6,7,8-tetrahydrofolate  (intracellular)
   Genes: AB57_0540 or MetaCyc_GHQY_552_MONOMER
   KEGG R00939

5. dihydrofolate:NADP+ oxidoreductase (MNXR2269_i), EC 1.5.1.3
   H(+) + NADPH + folate ⇌ dihydrofolate(2-) + NADP(+)  (intracellular)
   Genes: AB57_0540
   KEGG R02236

6. 5-methyltetrahydrofolate:NADP+ oxidoreductase (MNXR3645_i), EC 1.5.1.20, 1.7.99.5
   H(+) + (6R)-5,10-methylenetetrahydrofolate + NADPH ⇌ 5-methyltetrahydrofolate(2-) + NADP(+)  (intracellular)
   Genes: AB57_2768
   KEGG R01224

7. 5-Methyltetrahydrofolate:L-homocysteine S-methyltransferase (MNXR3495_i), EC 2.1.1.13, 2.1.1.14
   L-methionine zwitterion + (6S)-5,6,7,8-tetrahydrofolate ⇌ homocysteine zwitterion + 5-methyltetrahydrofolate(2-)  (intracellular)
   Genes: AB57_1048 or AB57_0782 or MetaCyc_GHQY_1065_MONOMER
   KEGG R00946

8. 5-methyltetrahydrofolate:NAD+ oxidoreductase (MNXR3644_i), EC 1.5.1.20
   H(+) + NADH(2-) + (6R)-5,10-methylenetetrahydrofolate ⇌ 5-methyltetrahydrofolate(2-) + NAD(+)  (intracellular)
   Genes: AB57_2768 or MetaCyc_GHQY_2756_MONOMER
   KEGG R07168

9. 5-methyltetrahydrofolate:ferredoxin oxidoreductase (MNXR8683_i), EC 1.5.7.1
   2 H(+) + 2 reduced ferredoxin + (6R)-5,10-methylenetetrahydrofolate ⇌ 2 oxidized ferredoxin + 5-methyltetrahydrofolate(2-)  (intracellular)
   Genes: AB57_2768
   KEGG R01217

10. Trimethylsulfonium:tetrahydrofolate N-methyltransferase (MNXR15078_i), EC 2.1.1.19
   H(+) + 5-methyltetrahydrofolate(2-) + dimethyl sulfide ⇌ trimethylsulfonium + (6S)-5,6,7,8-tetrahydrofolate  (intracellular)
   KEGG R02573

11. 10-Formyltetrahydrofolate:5'-phosphoribosylglycinamide formyltransferase (MNXR2551_i), EC 2.1.2.2
   H(+) + N(2)-formyl-N(1)-(5-phospho-D-ribosyl)glycinamide(2-) + (6S)-5,6,7,8-tetrahydrofolate ⇌ 10-formyltetrahydrofolate(2-) + N(1)-(5-phospho-D-ribosyl)glycinamide(1-)  (intracellular)
   Genes: AB57_1706 or AB57_3015 or AB57_2525 or MetaCyc_GHQY_3000_MONOMER
   KEGG R04325

12. 10-Formyltetrahydrofolate:5'-phosphoribosyl-5-amino-4-imidazolecarboxamide formyltransferase (MNXR588_i), EC 2.1.2.3
   10-formyltetrahydrofolate(2-) + 5-amino-1-(5-phospho-D-ribosyl)imidazole-4-carboxamide(2-) ⇌ 5-formamido-1-(5-phospho-D-ribosyl)imidazole-4-carboxamide(2-) + (6S)-5,6,7,8-tetrahydrofolate  (intracellular)
   Genes: AB57_2525 or AB57_1706 or AB57_3015 or MetaCyc_GHQY_2511_MONOMER
   KEGG R04560

13. 5,10-Methylenetetrahydrofolate:glycine hydroxymethyltransferase (MNXR2619_i), EC 2.1.2.1
   (6R)-5,10-methylenetetrahydrofolate + H2O + glycine ⇌ L-serine + (6S)-5,6,7,8-tetrahydrofolate  (intracellular)
   Genes: AB57_2665 or MetaCyc_GHQY_2653_MONOMER
   KEGG R00945

14. 10-Formyltetrahydrofolate amidohydrolase (MNXR2317_i), EC 3.5.1.10
   H2O + 10-formyltetrahydrofolate(2-) ⇌ H(+) + formate + (6S)-5,6,7,8-tetrahydrofolate  (intracellular)
   Genes: AB57_0534 or MetaCyc_GHQY_546_MONOMER
   KEGG R00944

15. Formate:tetrahydrofolate ligase (ADP-forming) (MNXR2319_i), EC 3.5.4.9, 6.3.4.3
   ATP + formate + (6S)-5,6,7,8-tetrahydrofolate ⇌ 10-formyltetrahydrofolate(2-) + ADP + phosphate  (intracellular)
   Genes: AB57_1706 or AB57_2525 or AB57_3015 or MetaCyc_GHQY_3072_MONOMER
   KEGG R00943

16. 5,10-Methenyltetrahydrofolate 5-hydrolase (decyclizing) (MNXR3641_i), EC 3.5.4.9, 6.3.4.3
   H2O + (6R)-5,10-methenyltetrahydrofolate ⇌ H(+) + 10-formyltetrahydrofolate(2-)  (intracellular)
   Genes: AB57_3091 or MetaCyc_GHQY_3072_MONOMER
   KEGG R01655

17. 10-Formyltetrahydrofolate:L-methionyl-tRNA N-formyltransferase (MNXR55425_i), EC 2.1.2.9
   (6S)-5,6,7,8-tetrahydrofolate + N-formylmethionyl-tRNA(fMet) ⇌ 10-formyltetrahydrofolate(2-) + Met-tRNA(Met)  (intracellular)
   Genes: AB57_3912
   KEGG R03940

18. R04326 (MNXR15637_i), EC 2.1.2.2
   H2O + N(1)-(5-phospho-D-ribosyl)glycinamide(1-) + (6R)-5,10-methenyltetrahydrofolate ⇌ 2 H(+) + N(2)-formyl-N(1)-(5-phospho-D-ribosyl)glycinamide(2-) + (6S)-5,6,7,8-tetrahydrofolate  (intracellular)
   Genes: AB57_1706 or AB57_3015
   KEGG R04326

19. 5,6,7,8-tetrahydrofolate:NAD+ oxidoreductase (MNXR14706_i), EC 1.5.1.3
   2 H(+) + 2 NADH(2-) + folate ⇌ (6S)-5,6,7,8-tetrahydrofolate + 2 NAD(+)  (intracellular)
   Genes: AB57_0540
   KEGG R00937

20. 5,10-methylenetetrahydrofolate:NAD+ oxidoreductase (MNXR3643_i), EC 1.5.1.15, 1.5.1.5
   (6R)-5,10-methylenetetrahydrofolate + NAD(+) ⇌ NADH(2-) + (6R)-5,10-methenyltetrahydrofolate  (intracellular)
   Genes: AB57_3091 or MetaCyc_GHQY_3072_MONOMER
   KEGG R01218

21. 5,10-methylenetetrahydrofolate:NADP+ oxidoreductase (MNXR3642_i), EC 1.5.1.5
   (6R)-5,10-methylenetetrahydrofolate + NADP(+) ⇌ (6R)-5,10-methenyltetrahydrofolate + NADPH  (intracellular)
   Genes: AB57_3091 or MetaCyc_GHQY_3072_MONOMER
   KEGG R01220

22. 5-Formyltetrahydrofolate cyclo-ligase (ADP-forming) (MNXR55443_i), EC 6.3.3.2
   H(+) + ATP + 5-Formyltetrahydrofolate ⇌ H(+) + (6R)-5,10-methenyltetrahydrofolate + ADP + phosphate  (intracellular)
   Genes: AB57_1112
   KEGG R02301

23. 5,6,7,8-tetrahydrofolate:NADP+ oxidoreductase (MNXR14707_i), EC 1.5.1.3
   2 H(+) + 2 NADPH + folate ⇌ 2 NADP(+) + (6S)-5,6,7,8-tetrahydrofolate  (intracellular)
   Genes: AB57_0540
   KEGG R00940

24. 5-Formiminotetrahydrofolate:L-glutamate N-formiminotransferase (MNXR32839_i), EC 2.1.2.5, 4.3.1.4
   L-glutamate + 5-formimidoyltetrahydrofolate(2-) ⇌ N-formimidoyl-L-glutamate(1-) + (6S)-5,6,7,8-tetrahydrofolate  (intracellular)
   Genes: AB57_3856
   KEGG R02287

25. 5,10-Methylenetetrahydrofolate:D-alanine 2-hydroxymethyltransferase (MNXR14750_i), EC 2.1.2.7
   D-alanine zwitterion + (6R)-5,10-methylenetetrahydrofolate + H2O ⇌ 2-methylserine zwitterion + (6S)-5,6,7,8-tetrahydrofolate  (intracellular)
   Genes: AB57_2665
   KEGG R01225

26. S-aminomethyldihydrolipoylprotein:(6S)-tetrahydrofolate aminomethyltransferase (ammonia-forming) (MNXR55550_i), EC 2.1.2.10
   NH4(+) + dihydrolipoylprotein + (6R)-5,10-methylenetetrahydrofolate ⇌ (6S)-5,6,7,8-tetrahydrofolate + S(8)-aminomethyldihydrolipoylprotein  (intracellular)
   Genes: AB57_2665
   KEGG R04125